Purine and Pyrimidine Biosynthesis in an organism or community that the file does not name
Subsystem of SRR9275272.asm1 (Gibbons-Lab/2021_microbiome_course_data), a genome-scale metabolic model of an organism or community that the file does not name. It holds 28 reactions and 29 genes.
The model file names no subsystems; reactions are grouped by the subsystem or pathway that their identifiers have in BiGG, VMH, KEGG or MetaCyc, so a group may be only a fragment of its pathway.

1. Adenylosuccinate synthase, EC 6.3.4.4
   L-Aspartate + GTP + IMP -> N6-(1,2-Dicarboxyethyl)-AMP + GDP + 2 H+ + Phosphate  (cytosol)
   Genes: k141_61_15

2. Adenylsuccinate lyase, EC 4.3.2.2
   N6-(1,2-Dicarboxyethyl)-AMP <-> AMP + Fumarate  (cytosol)
   Genes: k141_52_27

3. Adenylosuccinate lyase, EC 4.3.2.2
   (S)-2-[5-Amino-1-(5-phospho-D-ribosyl)imidazole-4-carboxamido]succinate <-> 5-Amino-1-(5-Phospho-D-ribosyl)imidazole-4-carboxamide + Fumarate  (cytosol)
   Genes: k141_52_27

4. Phosphoribosylaminoimidazolecarboxamide formyltransferase, EC 2.1.2.3
   10-Formyltetrahydrofolate + 5-Amino-1-(5-Phospho-D-ribosyl)imidazole-4-carboxamide <-> 5-Formamido-1-(5-phospho-D-ribosyl)imidazole-4-carboxamide + 5,6,7,8-Tetrahydrofolate  (cytosol)
   Genes: k141_7_49 or k141_82_86

5. IMP cyclohydrolase, EC 2.1.2.3, 3.5.4.10
   H2O + IMP <-> 5-Formamido-1-(5-phospho-D-ribosyl)imidazole-4-carboxamide  (cytosol)
   Genes: k141_7_49 or k141_82_86

6. Phosphoribosylglycinamide formyltransferase, EC 2.1.2.2
   10-Formyltetrahydrofolate + N1-(5-Phospho-D-ribosyl)glycinamide <-> N2-Formyl-N1-(5-phospho-D-ribosyl)glycinamide + H+ + 5,6,7,8-Tetrahydrofolate  (cytosol)
   Genes: k141_46_148 or k141_72_124 or k141_85_11

7. Phosphoribosylformylglycinamidine synthase, EC 6.3.5.3
   ATP + N2-Formyl-N1-(5-phospho-D-ribosyl)glycinamide + L-Glutamine + H2O -> ADP + 2-(Formamido)-N1-(5-phospho-D-ribosyl)acetamidine + L-Glutamate + 2 H+ + Phosphate  (cytosol)
   Genes: k141_61_110

8. Phosphoribosylaminoimidazole synthase, EC 6.3.3.1
   ATP + 2-(Formamido)-N1-(5-phospho-D-ribosyl)acetamidine -> ADP + 5-amino-1-(5-phospho-D-ribosyl)imidazole + H+ + Phosphate  (cytosol)
   Genes: k141_85_11

9. Phosphoribosylaminoimidazole carboxylase, EC 6.3.4.18
   5-amino-1-(5-phospho-D-ribosyl)imidazole + ATP + Bicarbonate -> 5-phosphoribosyl-5-carboxyaminoimidazole + ADP + H+ + Phosphate  (cytosol)
   Genes: k141_85_179

10. Phosphoribosylaminoimidazole carboxylase (mutase rxn), EC 5.4.99.18
   5-amino-1-(5-phospho-D-ribosyl)imidazole-4-carboxylate <-> 5-phosphoribosyl-5-carboxyaminoimidazole  (cytosol)
   Genes: k141_85_179

11. Fumarate dependent DHORD, EC 1.3.98.1
   (S)-Dihydroorotate + Fumarate -> Orotate + Succinate  (cytosol)
   Genes: k141_46_182 or k141_75_116

12. Orotate phosphoribosyltransferase, EC 2.4.2.10
   Orotidine 5'-phosphate + Diphosphate <-> Orotate + 5-Phospho-alpha-D-ribose 1-diphosphate  (cytosol)
   Genes: k141_20_11

13. Glutamine phosphoribosyldiphosphate amidotransferase, EC 2.4.2.14
   L-Glutamine + H2O + 5-Phospho-alpha-D-ribose 1-diphosphate -> L-Glutamate + Diphosphate + 5-Phospho-beta-D-ribosylamine  (cytosol)
   Genes: k141_46_107 or k141_61_281

14. Phosphoribosylglycinamide synthase, EC 6.3.4.13
   ATP + Glycine + 5-Phospho-beta-D-ribosylamine <-> ADP + N1-(5-Phospho-D-ribosyl)glycinamide + H+ + Phosphate  (cytosol)
   Genes: k141_85_11

15. GAR transformylase-T, EC 2.1.2.-
   ATP + Formate + N1-(5-Phospho-D-ribosyl)glycinamide -> ADP + N2-Formyl-N1-(5-phospho-D-ribosyl)glycinamide + H+ + Phosphate  (cytosol)
   Genes: k141_46_148 or k141_72_124

16. Aspartate carbamoyltransferase, EC 2.1.3.2
   L-Aspartate + Carbamoyl phosphate -> N-Carbamoyl-L-aspartate + H+ + Phosphate  (cytosol)
   Genes: k141_15_38 or k141_46_109 or (k141_15_37 and k141_15_38) or (k141_15_38 and k141_61_337)

17. Dihydroorotase, EC 3.5.2.3
   (S)-Dihydroorotate + H2O <-> N-Carbamoyl-L-aspartate + H+  (cytosol)
   Genes: k141_46_109 or k141_61_337

18. CTP synthase (glutamine), EC 6.3.4.2
   ATP + L-Glutamine + H2O + UTP -> ADP + CTP + L-Glutamate + 2 H+ + Phosphate  (cytosol)
   Genes: k141_15_6

19. Dihydoorotic acid dehydrogenase (quinone8)
   (S)-Dihydroorotate + Ubiquinone-8 -> Orotate + Ubiquinol-8  (cytosol)
   Genes: (k141_46_182 and k141_46_183) or (k141_46_183 and k141_75_116)

20. Dihydroorotic acid (menaquinone-8)
   (S)-Dihydroorotate + Menaquinone 8 -> Menaquinol 8 + Orotate  (cytosol)
   Genes: k141_46_182 and k141_46_183

21. Dihydoorotic acid dehydrogenase  irreversible, EC 1.3.99.11
   (S)-Dihydroorotate + O2 -> Hydrogen peroxide + Orotate  (cytosol)
   Genes: k141_46_182 or (k141_46_182 and k141_46_183)

22. IMP dehydrogenase, EC 1.1.1.205
   H2O + IMP + NAD+ -> H+ + NADH + Xanthosine 5'-phosphate  (cytosol)
   Genes: k141_52_14

23. GMP synthase, EC 6.3.5.2
   ATP + Ammonium + Xanthosine 5'-phosphate -> AMP + GMP + 2 H+ + Diphosphate  (cytosol)
   Genes: k141_45_26 or k141_45_27

24. Guanylate kinase  GMPdATP, EC 2.7.4.8
   DATP + GMP <-> DADP + GDP  (cytosol)
   Genes: k141_54_152

25. GMP synthase, EC 6.3.5.2
   ATP + L-Glutamine + H2O + Xanthosine 5'-phosphate -> AMP + L-Glutamate + GMP + 2 H+ + Diphosphate  (cytosol)
   Genes: k141_45_26 or k141_45_27

26. Orotidine-5'-phosphate decarboxylase, EC 4.1.1.23
   H+ + Orotidine 5'-phosphate -> CO2 + UMP  (cytosol)
   Genes: k141_82_210

27. Phosphoribosylaminoimidazolesuccinocarboxamide synthase, EC 6.3.2.6
   5-amino-1-(5-phospho-D-ribosyl)imidazole-4-carboxylate + L-Aspartate + ATP -> (S)-2-[5-Amino-1-(5-phospho-D-ribosyl)imidazole-4-carboxamido]succinate + ADP + H+ + Phosphate  (cytosol)
   Genes: k141_82_219

28. YUMP synthetase
   Alpha-D-Ribose 5-phosphate + Uracil <-> H2O + Pseudouridine 5 phosphate  (cytosol)
   Genes: k141_70_31 or (k141_20_29 and k141_52_28)